Nucleotide interconversion in Bifidobacterium longum subsp longum 2 2B
Subsystem of AGORA2 Bifidobacterium longum subsp longum 2 2B, a genome-scale metabolic model of Bifidobacterium longum subsp longum 2 2B, version 2.01. It holds 47 reactions and 42 genes.

1. 2,3-Cyclic UMP 3-nucleotidohydrolase, EC 3.1.4.16
   2,3-cyclic UMP(1-) + H2O => 3-UMP(2-) + H+  (cytosol)
   Genes: HMPREF1315_RS04280

2. 2,3-Cyclic CMP 3-nucleotidohydrolase, EC 3.1.4.16
   2,3-Cyclic CMP + H2O => 3-cmp + H+  (cytosol)
   Genes: HMPREF1315_RS04280

3. 2,3-Cyclic AMP 3-nucleotidohydrolase, EC 3.1.4.16
   2,3-Cyclic AMP + H2O => 3-AMP(2-) + H+  (cytosol)
   Genes: HMPREF1315_RS04280

4. 2,3-Cyclic GMP 3-nucleotidohydrolase, EC 3.1.4.16
   2,3-Cyclic GMP + H2O => 3-GMP + H+  (cytosol)
   Genes: HMPREF1315_RS04280

5. Adenylate Kinase, EC 2.7.4.3
   AMP + ATP <=> 2 ADP  (cytosol)
   Genes: 1161745.3.554_17.peg

6. adenylate kinase (dTTP)
   AMP + dTTP <=> ADP + dTDP  (cytosol)
   Genes: 1161745.3.554_17.peg

7. Adentylate Kinase (GTP), EC 2.7.4.10, 2.7.4.4
   AMP + GTP <=> ADP + GDP  (cytosol)
   Genes: 1161745.3.554_17.peg

8. adenylate kinase (dATP)
   AMP + dATP <=> ADP + dADP  (cytosol)
   Genes: 1161745.3.554_17.peg

9. guanylate kinase (GMPdATP), EC 2.7.4.8
   dATP + GMP <=> dADP + GDP  (cytosol)
   Genes: WP_007053267.1 or HMPREF1315_RS03020

10. ATP:AMP Phosphotransferase Ec:2.7.4.11
   ATP + dAMP(2-) <=> ADP + dADP  (cytosol)
   Genes: HMPREF1315_RS08215 or WP_007053046.1

11. adenylate kinase (dCTP)
   AMP + dCTP <=> ADP + dCDP  (cytosol)
   Genes: 1161745.3.554_17.peg

12. adenylate kinase (dGTP)
   AMP + dGTP <=> ADP + dGDP  (cytosol)
   Genes: 1161745.3.554_17.peg

13. Deoxyguanylate Kinase (dGMP:ATP), EC 2.7.4.12, 2.7.4.13, 2.7.4.8
   ATP + dGMP <=> ADP + dGDP  (cytosol)
   Genes: (HMPREF1315_RS03020 or WP_007053267.1) or (WP_007053267.1 or HMPREF1315_RS03020)

14. Adenylate Cyclase, EC 4.6.1.1
   ATP => 3,5-cyclic AMP(1-) + Diphosphate  (cytosol)
   Genes: (WP_007051471.1 or HMPREF1315_RS01175 or HMPREF1315_RS07535) or (HMPREF1315_RS07535 or HMPREF1315_RS01175 or WP_007051471.1)

15. ADPribose Diphosphatase, EC 3.6.1.13
   ADPribose + H2O => AMP + 2 H+ + alpha-D-Ribose 5-phosphate  (cytosol)
   Genes: WP_007051922.1 or WP_007056551.1 or WP_007057255.1 or HMPREF1315_RS05085 or HMPREF1315_RS05415 or WP_007056273.1 or HMPREF1315_RS05865 or WP_007052600.1 or HMPREF1315_RS04705

16. Adenylosuccinate Synthase, EC 6.3.4.4
   L-aspartate + GTP + IMP => N6-(1,2-Dicarboxyethyl)-AMP + GDP + 2 H+ + phosphate  (cytosol)
   Genes: 1161745.3.411.peg

17. 3, 5-Bisphosphate Nucleotidase, EC 3.1.3.7, 3.1.3.97
   H2O + adenosine 3,5-bismonophosphate(4-) => AMP + phosphate  (cytosol)

18. dCTP deaminase, EC 3.5.4.13
   dCTP + H2O + H+ => dUTP + Ammonium  (cytosol)
   Genes: WP_007051821.1

19. adenylate kinase (dUTP)
   AMP + dUTP <=> ADP + dUDP  (cytosol)
   Genes: 1161745.3.554_17.peg

20. ATP:dUMP Phosphotransferase, EC 3.2.1.18
   ATP + dUMP <=> ADP + dUDP  (cytosol)
   Genes: WP_007053267.1 or HMPREF1315_RS03020

21. IMP Dehydrogenase, EC 1.1.1.205
   H2O + IMP + NAD+ => H+ + NADH + Xanthosine 5-phosphate  (cytosol)
   Genes: 1161745.3.270_19.peg

22. GMP Synthase, EC 6.3.5.2
   ATP + L-glutamine + H2O + Xanthosine 5-phosphate => AMP + L-glutamate + GMP + 2 H+ + Diphosphate  (cytosol)
   Genes: 1161745.3.982_17.peg

23. Guanylate Kinase (GMP:ATP), EC 2.7.4.8
   ATP + GMP <=> ADP + GDP  (cytosol)
   Genes: (WP_007053267.1 or HMPREF1315_RS03020) or (WP_007053267.1 or HMPREF1315_RS03020)

24. 5-Nucleotidase (GMP), EC 3.1.3.5
   GMP + H2O => Guanosine + phosphate  (cytosol)
   Genes: HMPREF1315_RS04280 or HMPREF1315_RS04895

25. Guanosine ribohydrolase, EC 3.2.2.1
   Guanosine + H2O => Guanine + D-ribose  (cytosol)
   Genes: HMPREF1315_RS01185 or WP_007058411.1 or HMPREF1315_RS05595 or HMPREF1315_RS02850

26. Guanosine Aminohydrolase, EC 3.5.4.15
   Guanosine + H2O + H+ <=> Ammonium + xanthosine  (cytosol)
   Genes: WP_007052762.1 or HMPREF1315_RS07705

27. Xanthosine hydrolase, EC 3.2.2.8
   H2O + xanthosine => D-ribose + Xanthine  (cytosol)
   Genes: HMPREF1315_RS01185 or WP_007058411.1 or HMPREF1315_RS02850 or HMPREF1315_RS05595

28. 5-Nucleotidase (XMP), EC 3.1.3.5
   H2O + Xanthosine 5-phosphate => phosphate + xanthosine  (cytosol)
   Genes: HMPREF1315_RS04895 or HMPREF1315_RS04280

29. Inosine hydrolase, EC 3.2.2.8
   H2O + Inosine => Hypoxanthine + D-ribose  (cytosol)
   Genes: WP_007058411.1 or HMPREF1315_RS01185 or HMPREF1315_RS02850 or HMPREF1315_RS05595

30. ATP:nucleoside-phosphate phosphotransferase
   ATP + Nucleoside phosphate <=> ADP + Nucleoside diphosphate  (cytosol)
   Genes: HMPREF1315_RS03020 or WP_007053267.1

31. 5-Nucleotidase (dAMP), EC 3.1.3.5, 3.1.3.89
   dAMP(2-) + H2O => 2-deoxyadenosine + phosphate  (cytosol)
   Genes: HMPREF1315_RS04280 or HMPREF1315_RS04895

32. 5-Nucleotidase (AMP), EC 3.1.3.5
   AMP + H2O => Adenosine + phosphate  (cytosol)
   Genes: HMPREF1315_RS04895 or HMPREF1315_RS04280

33. 5-Nucleotidase (dGMP), EC 3.1.3.5, 3.1.3.89
   dGMP + H2O => Deoxyguanosine + phosphate  (cytosol)
   Genes: HMPREF1315_RS04895 or HMPREF1315_RS04280

34. Nucleoside triphosphate tripolyhydrolase, EC 3.1.5.1
   dGTP + H2O => Deoxyguanosine + triphosphate(5-)  (cytosol)
   Genes: WP_007057531.1

35. adenylate kinase (Inorganic triphosphate), EC 2.7.4.3
   AMP + triphosphate(5-) <=> ADP + Diphosphate  (cytosol)
   Genes: WP_007053046.1 or HMPREF1315_RS08215

36. Ribonucleoside-Diphosphate Reductase (ADP), EC 1.17.4.1
   ADP + Reduced thioredoxin => dADP + H2O + Oxidized thioredoxin  (cytosol)
   Genes: HMPREF1315_RS05870 and HMPREF1315_RS03695 and HMPREF1315_RS05875

37. Ribonucleoside-Diphosphate Reductase (GDP), EC 1.17.4.1
   GDP + Reduced thioredoxin => dGDP + H2O + Oxidized thioredoxin  (cytosol)
   Genes: HMPREF1315_RS03695 and HMPREF1315_RS05870 and HMPREF1315_RS05875

38. Ribonucleoside-Diphosphate Reductase (UDP), EC 1.17.4.1
   Reduced thioredoxin + UDP => dUDP + H2O + Oxidized thioredoxin  (cytosol)
   Genes: HMPREF1315_RS05875 and HMPREF1315_RS05870 and HMPREF1315_RS03695

39. Sulfate Adenylyltransferase, EC 2.7.7.4
   ATP + H+ + sulfate => 5-adenylyl sulfate(2-) + Diphosphate  (cytosol)
   Genes: 1161745.3.2097_11.peg or 1161745.3.2098_11.peg or 1161745.3.2100_4.peg

40. Thymidylate Synthase, EC 2.1.1.45
   dUMP + 5,10-Methylenetetrahydrofolate => 7,8-Dihydrofolate + dTMP  (cytosol)
   Genes: 1161745.3.490_20.peg

41. DTMP Kinase, EC 2.7.4.12, 2.7.4.13, 2.7.4.9
   ATP + dTMP => ADP + dTDP  (cytosol)
   Genes: HMPREF1315_RS01285 or WP_007055528.1

42. UMP Kinase, EC 2.7.4.14, 2.7.4.22, 2.7.4.4
   ATP + UMP <=> ADP + UDP  (cytosol)
   Genes: (HMPREF1315_RS08215 or WP_007053046.1) or (HMPREF1315_RS03020 or WP_007053267.1)

43. adenylate kinase (CTP)
   AMP + CTP <=> ADP + CDP  (cytosol)
   Genes: 1161745.3.554_17.peg

44. Ribonucleoside-Diphosphate Reductase (CDP), EC 1.17.4.1
   CDP + Reduced thioredoxin => dCDP + H2O + Oxidized thioredoxin  (cytosol)
   Genes: HMPREF1315_RS05875 and HMPREF1315_RS03695 and HMPREF1315_RS05870

45. CTP Synthase (NH3), EC 6.3.4.2
   ATP + Ammonium + UTP => ADP + CTP + 2 H+ + phosphate  (cytosol)
   Genes: HMPREF1315_RS07155 or (WP_007051163.1 or HMPREF1315_RS00765)

46. dCTP deaminase, EC 3.5.4.13
   CTP + H2O + H+ => Ammonium + UTP  (cytosol)
   Genes: WP_007051821.1

47. Uridine triphosphate:AMP phosphotransferase, EC 2.7.4.10
   AMP + UTP <=> ADP + UDP  (cytosol)
   Genes: 1161745.3.554_17.peg

Genes: HMPREF1315_RS04280, 1161745.3.554_17.peg, WP_007053046.1, HMPREF1315_RS08215, WP_007051471.1, HMPREF1315_RS01175, HMPREF1315_RS07535, WP_007051922.1, WP_007056551.1, WP_007057255.1, HMPREF1315_RS05085, HMPREF1315_RS05415, WP_007056273.1, HMPREF1315_RS05865, WP_007052600.1, HMPREF1315_RS04705, 1161745.3.411.peg, HMPREF1315_RS07155, WP_007051163.1, HMPREF1315_RS00765, WP_007051821.1, HMPREF1315_RS03020, WP_007053267.1, HMPREF1315_RS01285, WP_007055528.1, 1161745.3.982_17.peg, HMPREF1315_RS01185, WP_007058411.1, HMPREF1315_RS05595, HMPREF1315_RS02850, 1161745.3.270_19.peg, HMPREF1315_RS04895, WP_007057531.1, HMPREF1315_RS05870, HMPREF1315_RS03695, HMPREF1315_RS05875, 1161745.3.2097_11.peg, 1161745.3.2098_11.peg, 1161745.3.2100_4.peg, 1161745.3.490_20.peg, WP_007052762.1, HMPREF1315_RS07705